Path2Models BMID000000142716: Benzoate degradation
Organism: Helicobacter pylori Puno120
2 reactions and 2 genes.
The model assigns no subsystems; reactions are grouped by the KEGG pathway of their KEGG reaction, so a group may be only a fragment of its pathway. Arrows are two-way because the pipeline did not curate directions.

1. Acetyl-CoA:acetyl-CoA C-acetyltransferase, EC 2.3.1.16, 2.3.1.9
   CoA + acetoacetyl-CoA(4-) <-> 2 acetyl-CoA(4-)  (intracellular)
   Genes: HPPN120_03270
   KEGG R00238

2. R03966, EC 5.3.2.-, 5.3.2.6
   (3E)-2-oxohex-3-enedioate <-> (3E)-2-oxohex-3-enedioate  (intracellular)
   Genes: HPPN120_04550
   KEGG R03966